Biotin metabolism in Moraxella catarrhalis RH4
Subsystem of 749219.3 (emmamglass/PATHGENN), a genome-scale metabolic model of Moraxella catarrhalis RH4. It holds 6 reactions and 5 genes.
The model file names no subsystems; reactions are grouped by the subsystem or pathway that their identifiers have in BiGG, VMH, KEGG or MetaCyc, so a group may be only a fragment of its pathway.
The model names genes by KEGG entries, such as mct:MCR_0161. These are probably homologs, not this organism's own genes.

reaction | equation | compartment | EC | gene rule | PMID
6-Carboxyhexanoyl-Coa:L-Alanine C-Carboxyhexanoyltransferase (Decarboxylating) | Pimeloyl-CoA + L-Alanine + H+ <-> CoA + 8-Amino-7-oxononanoate + CO2 | cytosol | 2.3.1.47 | mct:MCR_0161 | -
7,8-diaminonanoate transaminase | S-Adenosyl-L-methionine + 8-Amino-7-oxononanoate <-> 7-8-Diaminononanoate + S-Adenosyl-4-methylthio-2-oxobutanoate | cytosol | 2.6.1.62 | mct:MCR_0160 | -
7,8-Diaminononanoate:carbon-dioxide cyclo-ligase | ATP + CO2 + 7-8-Diaminononanoate -> Dethiobiotin + ADP + Phosphate + 3 H+ | cytosol | 6.3.3.3 | mct:MCR_0163 | -
S-Adenosyl-L-Methionine:Malonyl-Coa O-Methyltransferase | S-Adenosyl-L-methionine + Malonyl-CoA <-> Malonyl-CoA methyl ester + S-Adenosyl-homocysteine | cytosol | 2.1.1.197 | mct:MCR_0162 | -
Biotin:CoA ligase (AMP-forming) | BIOT + ATP -> Biotinyl-5-AMP + PPi | cytosol | 6.2.1.11, 6.3.4.10, 6.3.4.11 | mct:MCR_0267 | -
Biotinyl-5'-AMP:apo-[carboxylase] ligase (AMP-forming) | Apo-[carboxylase] + Biotinyl-5-AMP <-> AMP + 2 H+ + Holo-[carboxylase] | cytosol | 6.3.4.10, 6.3.4.11, 6.3.4.15 | mct:MCR_0267 | -